Propanoate metabolism in an organism or community that the file does not name
Subsystem of zeta_proteobacterium_SCGC_AB-137-I08_SEED_model (sandialabs/RetSynth), a genome-scale metabolic model of an organism or community that the file does not name. It holds 3 reactions and 1 gene.
The model file names no subsystems; reactions are grouped by the subsystem or pathway that their identifiers have in BiGG, VMH, KEGG or MetaCyc, so a group may be only a fragment of its pathway.

1. Propinol adenylate:CoA ligase (AMP-forming), EC 6.2.1.17
   CoA + Propionyladenylate => Propionyl-CoA + AMP  (cytosol_0)
   Genes: kb|g.29778.CDS.561

2. Propanoate:CoA ligase (ADP-forming), EC 6.2.1.13
   ATP + Propionate + CoA <=> Propionyl-CoA + Phosphate + ADP  (cytosol_0)
   Genes: unknown gene and kb|g.29778.CDS.561

3. Propanoate:CoA ligase (AMP-forming), EC 6.2.1.17
   PPi + Propionyladenylate => H+ + ATP + Propionate  (cytosol_0)
   Genes: kb|g.29778.CDS.561